Streptomycin biosynthesis - Listeria monocytogenes SLCC5850 (serotype 1/2a)
KEGG pathway lmoc00521
Organism: Listeria monocytogenes SLCC5850 (serotype 1/2a) (Prokaryotes > Bacteria > Bacilli > Listeria)
The steps and any description are KEGG's general ones. This genome's genes are matched to them by orthology.
Class: Metabolism > Biosynthesis of other secondary metabolites

Streptomycin is an aminocyclitol-aminoglycoside antibiotic produced by Streptomyces griseus. Streptomycin consists of aminocyclitol (streptidine), 6-deoxyhexose (streptose), and N-methyl-L-glucosamine moieties, which are formed by independent biosynthetic pathways. All of the moieties are derived from D-glucose. The streptidine moiety is synthesized via myo-inositol, which is then oxidized at C-1 and transaminated to give scyllo-inosamine. After phosphorylation, the compound is transamidinated by arginine. The same procedure is repeated at the C-3 position. The streptose moiety is made from D-glucose via a dTDP-glucose pathway. The exact biosynthetic route for the N-methyl-L-glucosamine moiety is unknown, though the biosynthetic gene cluster have been proposed.

## dTDP-L-Rha biosynthesis, Glc-1P => dTDP-L-Rha (module M00793, complete in this genome)
1) D-Glucose 1-phosphate => dTDP-glucose. dTTP + D-Glucose 1-phosphate <=> Diphosphate + dTDP-glucose (R02328, EC 2.7.7.24). Catalysed by glucose-1-phosphate thymidylyltransferase: rfbA (LMOSLCC5850_1087).
2) dTDP-glucose => dTDP-4-oxo-6-deoxy-D-glucose. dTDP-glucose <=> dTDP-4-oxo-6-deoxy-D-glucose + H2O (R06513, EC 4.2.1.46). Catalysed by dTDP-glucose 4,6-dehydratase: rfbB (LMOSLCC5850_1089).
3) dTDP-4-oxo-6-deoxy-D-glucose <=> dTDP-4-dehydro-beta-L-rhamnose (R06514, EC 5.1.3.13). Catalysed by dTDP-4-dehydrorhamnose 3,5-epimerase: rfbC (LMOSLCC5850_1088).
4) dTDP-4-dehydro-beta-L-rhamnose => dTDP-L-rhamnose. dTDP-L-rhamnose + NADP+ <=> dTDP-4-dehydro-beta-L-rhamnose + NADPH + H+ (R02777, EC 1.1.1.133). Catalysed by dTDP-4-dehydrorhamnose reductase: rfbD (LMOSLCC5850_1090).

## Further reactions
  D-Glucose 1-phosphate <=> D-Glucose 6-phosphate (R08639, EC 5.4.2.2). Catalysed by phosphoglucomutase: LMOSLCC5850_2478.
  1D-myo-Inositol 3-phosphate => myo-Inositol. 1D-myo-Inositol 3-phosphate + H2O <=> myo-Inositol + Orthophosphate (R01187, EC 3.1.3.25). Catalysed by myo-inositol-1(or 4)-monophosphatase: LMOSLCC5850_1072.
  D-Glucose => D-Glucose 6-phosphate. ATP + D-Glucose <=> ADP + D-Glucose 6-phosphate (R00299, EC 2.7.1.2). Catalysed by glucokinase: glcK (LMOSLCC5850_1398).

## Compounds on the reference map, across all species
D-Glucose; D-Glucose 6-phosphate; D-Glucose 1-phosphate; myo-Inositol; Streptomycin; dTDP-4-dehydro-beta-L-rhamnose; 2,4,6/3,5-Pentahydroxycyclohexanone; dTDP-glucose; Streptidine 6-phosphate; Streptomycin 6-phosphate; 1-Amino-1-deoxy-scyllo-inositol; Dihydrostreptomycin 6-phosphate; 1-Amino-1-deoxy-scyllo-inositol 4-phosphate; 1-Guanidino-1-deoxy-scyllo-inositol 4-phosphate; 1D-1-Guanidino-3-amino-1,3-dideoxy-scyllo-inositol; dTDP-L-rhamnose; dTDP-L-dihydrostreptose; 1D-myo-Inositol 3-phosphate; 1-Guanidino-1-deoxy-scyllo-inositol; 1D-1-Guanidino-1-deoxy-3-dehydro-scyllo-inositol; O-(1->4)-alpha-L-Dihydrostreptosyl-streptidine 6-phosphate; NDP-N-methyl-L-glucosamine; N1-Amidinostreptamine 6-phosphate; dTDP-4-oxo-6-deoxy-D-glucose

## Modules complete in this genome
  dTDP-L-Rha biosynthesis, Glc-1P => dTDP-L-Rha (M00793)

## Related pathways
  Polyketide sugar unit biosynthesis
